Sulfur cycle - Hymenobacter sp. BT18
KEGG pathway hrs01320
Organism: Hymenobacter sp. BT18 (Prokaryotes > Bacteria > Bacteroidota > Hymenobacter)
The steps and any description are KEGG's general ones. This genome's genes are matched to them by orthology.
Class: Pathway map

Sulfur is one of the six most common chemical elements CHNOPS that constitute living organisms. This map shows a biogeochemical cycle of sulfur compounds and how different microorganisms are responsible for chemical transformations under different environments including atmospheric, hydrospheric and lithospheric environments. Details of chemical reactions and responsible enzymes are shown in map00920 for Sulfur metabolism. Here chemical transformations are represented by KEGG modules, including sulfur reduction from elemental sulfur to hydrogen sulfide by sulfur-reducing bacteria and archaea, sulfide oxidation from hydrogen sulfide to elemental sulfur by sulfur-oxidizing phototrophs, sulfur oxidataion from thiosulfate to sulfate by sulfur-oxidizing chemotrophs, dissimilatory sulfate reduction by sulfate-reducing bacteria and archaea, and assimilatory sulfate reduction by both prokaryotes and eukaryotes excluding animals.

Assimilatory sulfate reduction, sulfate => H2S (module M00176, partly present)
1. Sulfate => Adenylyl sulfate. ATP + Sulfate <=> Diphosphate + Adenylyl sulfate (R00529, EC 2.7.7.4). Catalysed by sulfate adenylyltransferase subunit 1: HER32_18450; sulfate adenylyltransferase subunit 2: cysD (HER32_18455).
2. Adenylyl sulfate => 3'-Phosphoadenylyl sulfate. Reaction R00509. No gene is listed for this step.
3. 3'-Phosphoadenylyl sulfate => Sulfite. Thioredoxin + 3'-Phosphoadenylyl sulfate <=> Thioredoxin disulfide + Sulfite + Adenosine 3',5'-bisphosphate (R02021, EC 1.8.4.8). Catalysed by phosphoadenosine phosphosulfate reductase: HER32_18460.
4. Sulfite => Hydrogen sulfide. Hydrogen sulfide + 3 NADP+ + 3 H2O <=> Sulfite + 3 NADPH + 3 H+ (R00858, EC 1.8.1.2). Catalysed by sulfite reductase (NADPH) flavoprotein alpha-component: HER32_18440; sulfite reductase (NADPH) hemoprotein beta-component: cysI (HER32_18425).

Further reactions
Hydrogen sulfide => L-Cysteine. O-Acetyl-L-serine + Hydrogen sulfide <=> L-Cysteine + Acetate (R00897, EC 2.5.1.47). Catalysed by cysteine synthase: cysK (HER32_15260).

Modules complete in this genome
Cysteine biosynthesis, serine => cysteine (M00021)
